83554.74 (emmamglass/PATHGENN): Glycolysis / Gluconeogenesis
Organism: Chlamydia psittaci
19 reactions and 16 genes.
The model file names no subsystems; reactions are grouped by the subsystem or pathway that their identifiers have in BiGG, VMH, KEGG or MetaCyc, so a group may be only a fragment of its pathway.
The model names genes by KEGG entries, such as chp:CPSIT_0970. These are probably homologs, not this organism's own genes.

1. Itp:Oxaloacetate Carboxy-Lyase (Adding Itp; Phosphoenolpyruvate-Forming), EC 4.1.1.32
   ITP + Oxaloacetate -> Phosphoenolpyruvate + IDP + CO2  (cytosol)
   Genes: chp:CPSIT_0970 or tbz:BK011_03200

2. Gtp:Oxaloacetate Carboxy-Lyase (Adding Gtp;Phosphoenolpyruvate-Forming), EC 4.1.1.32
   Oxaloacetate + GTP <-> GDP + CO2 + Phosphoenolpyruvate  (cytosol)
   Genes: chp:CPSIT_0970 or tbz:BK011_03200

3. 14-3-2-protein, EC 4.2.1.11
   2-Phospho-D-glycerate <-> H2O + Phosphoenolpyruvate  (cytosol)
   Genes: chp:CPSIT_1021

4. ATP:pyruvate 2-O-phosphotransferase, EC 2.7.1.40
   ADP + Phosphoenolpyruvate + H+ <-> ATP + Pyruvate  (cytosol)
   Genes: chp:CPSIT_0718

5. pyruvate dehydrogenase E1 component alpha subunit, EC 1.2.4.1, 2.2.1.6, 4.1.1.1
   Pyruvate + TPP + H+ -> 2-Hydroxyethyl-ThPP + CO2  (cytosol)
   Genes: cpsb:B595_0555 or chp:CPSIT_0517

6. 2-(alpha-Hydroxyethyl)thiamine diphosphate:lipoamide, EC 1.2.4.1
   Lipoamide + 2-Hydroxyethyl-ThPP <-> TPP + S-Acetyldihydrolipoamide  (cytosol)
   Genes: cpsb:B595_0555 or chp:CPSIT_0517

7. rxn00544, EC 4.1.1.1
   TPP + Acetaldehyde -> 2-Hydroxyethyl-ThPP  (cytosol)

8. DIHYDLIPACETRANS-RXN, EC 2.3.1.12
   Acetyl-CoA + Dihydrolipoamide <-> CoA + S-Acetyldihydrolipoamide  (cytosol)
   Genes: chp:CPSIT_0516

9. RXN-6182, EC 5.3.1.9
   6-O-phosphonato-alpha-D-glucopyranose <-> 6-O-phosphonato-beta-D-fructofuranose  (cytosol)
   Genes: chp:CPSIT_0781

10. 6-phosphofructokinase, EC 2.7.1.11
   ATP + 6-O-phosphonato-beta-D-fructofuranose <-> ADP + H+ + 1,6-di-O-phosphonato-beta-D-fructofuranose  (cytosol)
   Genes: chp:CPSIT_0647

11. 1,6-Diphosphofructose aldolase, EC 4.1.2.13
   1,6-di-O-phosphonato-beta-D-fructofuranose <-> Glycerone-phosphate + Glyceraldehyde3-phosphate  (cytosol)
   Genes: chp:CPSIT_0540

12. Triosephosphate Isomerase, EC 5.3.1.1
   Glyceraldehyde3-phosphate <-> Glycerone-phosphate  (cytosol)
   Genes: chp:CPSIT_0339

13. 3-phosphoglyceraldehyde dehydrogenase, EC 1.2.1.12, 1.2.1.59
   NAD + Phosphate + Glyceraldehyde3-phosphate <-> 1,3-Bisphospho-D-glycerate + NADH + H+  (cytosol)
   Genes: chp:CPSIT_0129

14. 3-PGK, EC 2.7.2.3
   3-Phosphoglycerate + ATP <-> ADP + 1,3-Bisphospho-D-glycerate  (cytosol)
   Genes: chp:CPSIT_0073

15. Enzyme N6-(Dihydrolipoyl)Lysine:Nad+ Oxidoreductase; Dihydrolipoyl Dehydrogenase, EC 1.8.1.4
   Dihydrolipoamide-E + NAD <-> NADH + H+ + Enzyme N6-(lipoyl)lysine  (cytosol)
   Genes: chp:CPSIT_0989

16. Phosphoglucomutase, EC 5.4.2.2, 5.4.2.5
   Glucose-1-phosphate <-> D-glucose-6-phosphate  (cytosol)
   Genes: scou:SCORR_v1c07590

17. Glucose-6-Phosphate Isomerase, EC 5.1.3.15, 5.3.1.9
   D-glucose-6-phosphate <-> beta-D-Glucose 6-phosphate  (cytosol)
   Genes: chp:CPSIT_0781

18. Glucose-6-Phosphate Isomerase, EC 5.3.1.9
   beta-D-Glucose 6-phosphate <-> D-fructose-6-phosphate  (cytosol)
   Genes: chp:CPSIT_0781

19. 2-Phospho-D-glycerate 2,3-phosphomutase, EC 5.4.2.1, 5.4.2.11, 5.4.2.12
   3-Phosphoglycerate <-> 2-Phospho-D-glycerate  (cytosol)
   Genes: chp:CPSIT_0958

Genes: chp:CPSIT_0540, chp:CPSIT_0129, chp:CPSIT_0970, tbz:BK011_03200, cpsb:B595_0555, chp:CPSIT_0517, chp:CPSIT_1021, chp:CPSIT_0781, chp:CPSIT_0339, chp:CPSIT_0989, chp:CPSIT_0516, chp:CPSIT_0647, scou:SCORR_v1c07590, chp:CPSIT_0073, chp:CPSIT_0958, chp:CPSIT_0718